Pyrimidine catabolism in an organism or community that the file does not name
Subsystem of SRR9206317.asm1 (Gibbons-Lab/2021_microbiome_course_data), a genome-scale metabolic model of an organism or community that the file does not name. It holds 5 reactions and 2 genes.
The model file names no subsystems; reactions are grouped by the subsystem or pathway that their identifiers have in BiGG, VMH, KEGG or MetaCyc, so a group may be only a fragment of its pathway.

1. Dihydropyrimidinase (dihydrothymine) (DHPM2), EC 3.5.2.2
   5,6-Dihydrothymine + H2O → 3-Ureidoisobutyrate + H+  (cytosol)
   Genes: k141_0_12

2. Beta-ureidopropionase (D-3-amino-isobutanoate forming) (BUP2)
   3-Ureidoisobutyrate + H2O + 2 H+ → D-3-Amino-isobutanoate + CO2 + Ammonium  (cytosol)

3. Dihydrouracil dehydrogenase (NADP) (DURAD), EC 1.3.1.2
   5,6-dihydrouracil + NADP+ ⇌ H+ + NADPH + Uracil  (cytosol)
   Genes: k141_0_8

4. Dihydrothymin dehydrogenase (NADP) (DURAD2), EC 1.3.1.2
   5,6-Dihydrothymine + NADP+ ⇌ H+ + NADPH + Thymine  (cytosol)
   Genes: k141_0_8

5. B-ureidopropionase (UPPN), EC 3.5.1.6
   N-Carbamoyl-beta-alanine + H2O + 2 H+ → Beta-Alanine + CO2 + Ammonium  (cytosol)

Genes: k141_0_12, k141_0_8